Pathway: Propanoate metabolism - Vibrio parahaemolyticus O1:K33 CDC_K4557
KEGG pathway vpk00640
Organism: Vibrio parahaemolyticus O1:K33 CDC_K4557 (Prokaryotes > Bacteria > other Gammaproteobacteria > Vibrio)
Genes are placed on KEGG's reference pathway by orthology. The organism may not use every step.
Only part of this genome's gene assignments is listed here.
Class: Metabolism > Carbohydrate metabolism

Methylcitrate cycle (module M00982, complete in this genome):
1) Oxaloacetate + Propanoyl-CoA <=> 2-Methylcitrate. 2-Methylcitrate + CoA <=> Propanoyl-CoA + Oxaloacetate + H2O (R00931, EC 2.3.3.5). Catalysed by 2-methylcitrate synthase: M636_13830.
2) 2-Methylcitrate => 2-Methyl-trans-aconitate. 2-Methylcitrate <=> 2-Methyl-trans-aconitate + H2O (R11263, EC 4.2.1.117). Catalysed by 2-methylcitrate dehydratase (2-methyl-trans-aconitate forming): M636_13835.
3) 2-Methyl-trans-aconitate <=> (Z)-But-2-ene-1,2,3-tricarboxylate (R11264, EC 5.3.3.-). Catalysed by 2-methylaconitate isomerase: M636_13840.
4) (Z)-But-2-ene-1,2,3-tricarboxylate <=> (2S,3R)-3-Hydroxybutane-1,2,3-tricarboxylate. (2S,3R)-3-Hydroxybutane-1,2,3-tricarboxylate <=> (Z)-But-2-ene-1,2,3-tricarboxylate + H2O (R04425, EC 4.2.1.99). Catalysed by aconitate hydratase 2 / 2-methylisocitrate dehydratase: M636_09460.
5) (2S,3R)-3-Hydroxybutane-1,2,3-tricarboxylate <=> Succinate. (2S,3R)-3-Hydroxybutane-1,2,3-tricarboxylate <=> Pyruvate + Succinate (R00409, EC 4.1.3.30). Catalysed by isocitrate/methylisocitrate lyase: M636_18895; methylisocitrate lyase: prpB (M636_13825).
6) Succinate => Fumarate. Quinone + Succinate <=> Hydroquinone + Fumarate (R02164, EC 1.3.5.1). Catalysed by succinate dehydrogenase flavoprotein subunit: sdhA (M636_17560); succinate dehydrogenase iron-sulfur subunit: sdhB (M636_17555); succinate dehydrogenase cytochrome b subunit: sdhC (M636_17570); succinate dehydrogenase membrane anchor subunit: sdhD (M636_17565); succinate dehydrogenase flavoprotein subunit: M636_23225; succinate dehydrogenase iron-sulfur subunit: M636_23220; succinate dehydrogenase subunit C: M636_23215; succinate dehydrogenase subunit D: M636_23210.
7) Fumarate => (S)-Malate. (S)-Malate <=> Fumarate + H2O (R01082, EC 4.2.1.2). Catalysed by fumarate hydratase, class I: M636_12455; fumarate hydratase, class II: M636_23070.
8) (S)-Malate => Oxaloacetate. (S)-Malate + NAD+ <=> Oxaloacetate + NADH + H+ (R00342, EC 1.1.1.37). Catalysed by malate dehydrogenase: M636_20135.

Further reactions:
Propenoyl-CoA <=> 3-Hydroxypropionyl-CoA. 3-Hydroxypropionyl-CoA <=> Propenoyl-CoA + H2O (R03045, EC 4.2.1.17). Catalysed by 3-hydroxyacyl-CoA dehydrogenase / enoyl-CoA hydratase / 3-hydroxybutyryl-CoA epimerase: fadJ (M636_10885); 3-hydroxyacyl-CoA dehydrogenase / enoyl-CoA hydratase / 3-hydroxybutyryl-CoA epimerase / enoyl-CoA isomerase: fadB (M636_21700).
3-Oxopropanoate => Acetyl-CoA. 3-Oxopropanoate + CoA + NAD+ <=> Acetyl-CoA + CO2 + NADH + H+ (R00705, EC 1.2.1.18, 1.2.1.27). Catalysed by malonate-semialdehyde dehydrogenase (acetylating) / methylmalonate-semialdehyde dehydrogenase: M636_02320, M636_04995.
3-Oxopropanoate => Acetyl-CoA. 3-Oxopropanoate + CoA + NADP+ <=> Acetyl-CoA + CO2 + NADPH + H+ (R00706, EC 1.2.1.18). Catalysed by malonate-semialdehyde dehydrogenase (acetylating) / methylmalonate-semialdehyde dehydrogenase: M636_02320, M636_04995.
Propanoyl-CoA <=> Propionyladenylate. Propionyladenylate + CoA <=> AMP + Propanoyl-CoA (R00926, EC 6.2.1.1, 6.2.1.17). Catalysed by acetyl-CoA synthetase: M636_23045; propionyl-CoA synthetase: M636_13845.
Propionyladenylate <=> Propanoate. ATP + Propanoate <=> Diphosphate + Propionyladenylate (R01354, EC 6.2.1.1, 6.2.1.17). Catalysed by acetyl-CoA synthetase: M636_23045; propionyl-CoA synthetase: M636_13845.
Propanoyl phosphate <=> Propanoyl-CoA. Propanoyl-CoA + Orthophosphate <=> Propanoyl phosphate + CoA (R00921, EC 2.3.1.8). Catalysed by phosphate acetyltransferase: M636_11415.
2-Oxobutanoate <=> Propanoyl-CoA. 2-Oxobutanoate + CoA <=> Propanoyl-CoA + Formate (R06987, EC 2.3.1.54). Catalysed by formate C-acetyltransferase: M636_16710.
Thiamin diphosphate + 2-Oxobutanoate => 2-(alpha-Hydroxypropyl)thiamine diphosphate. 2-Oxobutanoate + Thiamin diphosphate <=> 2-(alpha-Hydroxypropyl)thiamine diphosphate + CO2 (R10996, EC 1.2.4.4). Catalysed by 2-oxoisovalerate dehydrogenase E1 component subunit alpha: M636_02445; 2-oxoisovalerate dehydrogenase E1 component subunit beta: M636_02440.
2-(alpha-Hydroxypropyl)thiamine diphosphate + Enzyme N6-(lipoyl)lysine <=> Enzyme N6-(S-propyldihydrolipoyl)lysine + Thiamin diphosphate (R10997, EC 1.2.4.4). Catalysed by 2-oxoisovalerate dehydrogenase E1 component subunit alpha: M636_02445; 2-oxoisovalerate dehydrogenase E1 component subunit beta: M636_02440.
Enzyme N6-(S-propyldihydrolipoyl)lysine => Enzyme N6-(dihydrolipoyl)lysine + Propanoyl-CoA. Propanoyl-CoA + Enzyme N6-(dihydrolipoyl)lysine <=> CoA + Enzyme N6-(S-propyldihydrolipoyl)lysine (R10998, EC 2.3.1.168). Catalysed by 2-oxoisovalerate dehydrogenase E2 component (dihydrolipoyl transacylase): M636_02435.
Enzyme N6-(dihydrolipoyl)lysine => Enzyme N6-(lipoyl)lysine. Enzyme N6-(dihydrolipoyl)lysine + NAD+ <=> Enzyme N6-(lipoyl)lysine + NADH + H+ (R07618, EC 1.8.1.4). Catalysed by dihydrolipoyl dehydrogenase: M636_09370.
Propanoate <=> Propanoyl phosphate. ATP + Propanoate <=> ADP + Propanoyl phosphate (R01353, EC 2.7.2.1). Catalysed by acetate kinase: M636_02270, M636_11420.
beta-Alanine <=> 3-Oxopropanoate. beta-Alanine + 2-Oxoglutarate <=> 3-Oxopropanoate + L-Glutamate (R00908, EC 2.6.1.19). Catalysed by 4-aminobutyrate aminotransferase / (S)-3-amino-2-methylpropionate transaminase / 5-aminovalerate transaminase: M636_13225.
Acetyl-CoA => Malonyl-CoA. ATP + Acetyl-CoA + HCO3- <=> ADP + Orthophosphate + Malonyl-CoA (R00742, EC 6.4.1.2). Catalysed by acetyl-CoA carboxylase, biotin carboxylase subunit: M636_23030; acetyl-CoA carboxylase carboxyl transferase subunit alpha: M636_10415; acetyl-CoA carboxylase carboxyl transferase subunit beta: M636_03430, M636_10975; acetyl-CoA carboxylase biotin carboxyl carrier protein: M636_23035.
(S)-Methylmalonate semialdehyde => Propanoyl-CoA. (S)-Methylmalonate semialdehyde + CoA + NAD+ <=> Propanoyl-CoA + CO2 + NADH + H+ (R00935, EC 1.2.1.27). Catalysed by malonate-semialdehyde dehydrogenase (acetylating) / methylmalonate-semialdehyde dehydrogenase: M636_02320, M636_04995.
Succinate <=> Succinyl-CoA. ATP + Succinate + CoA <=> ADP + Orthophosphate + Succinyl-CoA (R00405, EC 6.2.1.5). Catalysed by succinyl-CoA synthetase alpha subunit: M636_17535; succinyl-CoA synthetase beta subunit: sucC (M636_17540).
2-Hydroxybutanoic acid <=> 2-Oxobutanoate. 2-Hydroxybutanoic acid + NAD+ <=> 2-Oxobutanoate + NADH + H+ (R01000, EC 1.1.1.27). Catalysed by L-lactate dehydrogenase: M636_00065.
Glycerone phosphate => Methylglyoxal. Glycerone phosphate <=> Methylglyoxal + Orthophosphate (R01016, EC 4.2.3.3). Catalysed by methylglyoxal synthase: mgsA (M636_02555).
Hydroxyacetone => Propane-1,2-diol. Propane-1,2-diol + NAD+ <=> Hydroxyacetone + NADH + H+ (R10717, EC 1.1.1.6). Catalysed by glycerol dehydrogenase: gldA (M636_19955).
(S)-Lactaldehyde <=> Methylglyoxal. (S)-Lactaldehyde + NAD+ <=> Methylglyoxal + NADH + H+ (R10715, EC 1.1.1.6). Catalysed by glycerol dehydrogenase: gldA.

Modules complete in this genome:
Methylcitrate cycle (M00982)
